Generated by homology with MetaCyc database (JunGeng/Microbiota-D3): genome-scale metabolic model of Ruminococcus sp. 5
File Ruminococcus_sp._5_1_39BFAA_Metacyc.xml in the GitHub repository JunGeng/Microbiota-D3.
This file was generated using the exportModel function in RAVEN Toolbox 2.0 and OutputSBML in libSBML

The model has 728 reactions, 1001 metabolites and 730 genes. Metabolites by compartment: system 1001.

Subsystems (reactions, genes):
- Reactions with no subsystem: 236, 297
- tRNA charging: 18, 19
- Bifidobacterium shunt: 14, 15
- cob(II)yrinate a,c-diamide biosynthesis I (early cobalt insertion): 13, 11
- heterolactic fermentation: 12, 16
- glycolysis III (from glucose): 10, 13
- purine nucleobases degradation II (anaerobic): 9, 13
- flavin biosynthesis I (bacteria and plants): 9, 7
- gluconeogenesis I: 9, 10
- glycolysis I (from glucose 6-phosphate): 9, 11
- superpathway of glucose and xylose degradation: 8, 9
- methylerythritol phosphate pathway I: 8, 8
- L-histidine biosynthesis: 8, 7
- formaldehyde assimilation III (dihydroxyacetone cycle): 8, 7
- glycolysis II (from fructose 6-phosphate): 8, 10
- glycolysis IV (plant cytosol): 8, 10
- gluconeogenesis II (Methanobacterium thermoautotrophicum): 8, 11
- methylerythritol phosphate pathway II: 7, 7
- folate transformations II: 7, 8
- flavin biosynthesis III (fungi): 7, 6
- UDP-N-acetylmuramoyl-pentapeptide biosynthesis I (meso-diaminopimelate containing): 7, 8
- UDP-N-acetylmuramoyl-pentapeptide biosynthesis II (lysine-containing): 7, 8
- gluconeogenesis III: 7, 9
- reductive acetyl coenzyme A pathway I (homoacetogenic bacteria): 7, 11
- Calvin-Benson-Bassham cycle: 7, 6
- mixed acid fermentation: 7, 10
- L-lysine biosynthesis I: 7, 8
- L-lysine biosynthesis VI: 7, 8
- Rubisco shunt: 7, 7
- L-tryptophan biosynthesis: 6, 6
- N10-formyl-tetrahydrofolate biosynthesis: 6, 7
- folate transformations I: 6, 7
- glycerol degradation to butanol: 6, 7
- formaldehyde assimilation II (assimilatory RuMP Cycle): 6, 6
- glycolysis V (Pyrococcus): 6, 8
- L-lysine biosynthesis II: 6, 7
- L-lysine biosynthesis III: 6, 7
- Entner-Doudoroff pathway III (semi-phosphorylative): 5, 9
- inosine-5'-phosphate biosynthesis II: 5, 4
- purine nucleobases degradation I (anaerobic): 5, 7
- tetrapyrrole biosynthesis I (from glutamate): 5, 5
- glycogen degradation I: 5, 7
- L-arginine biosynthesis IV (archaebacteria): 5, 6
- flavin biosynthesis II (archaea): 5, 6
- molybdenum cofactor biosynthesis: 5, 7
- thiazole biosynthesis I (facultative anaerobic bacteria): 5, 7
- UDP-N-acetylmuramoyl-pentapeptide biosynthesis III (meso-diaminopimelate containing): 5, 6
- bile acids degradation: 5, 3
- L-arginine biosynthesis II (acetyl cycle): 5, 7
- oleate biosynthesis IV (anaerobic): 5, 1
- thiamine salvage IV (yeast): 5, 3
- NAD de novo biosynthesis I (from aspartate): 4, 4
- pyruvate fermentation to butanol I: 4, 4
- 3,6-anhydro-alpha-L-galactopyranose degradation: 4, 7
- purine ribonucleosides degradation: 4, 2
- inosine-5'-phosphate biosynthesis I: 4, 3
- guanosine ribonucleotides de novo biosynthesis: 4, 4
- formaldehyde assimilation I (serine pathway): 4, 5
- toxoflavin biosynthesis: 4, 3
- 5-aminoimidazole ribonucleotide biosynthesis I: 4, 4
- CDP-diacylglycerol biosynthesis III: 4, 4
- L-citrulline biosynthesis: 4, 4
- L-proline biosynthesis III: 4, 4
- partial TCA cycle (obligate autotrophs): 4, 5
- ppGpp biosynthesis: 4, 2
- UDP-N-acetyl-D-galactosamine biosynthesis II: 4, 5
- 1,3-propanediol biosynthesis (engineered): 4, 6
- sucrose degradation III (sucrose invertase): 4, 5
- Entner-Doudoroff pathway II (non-phosphorylative): 4, 5
- Entner-Doudoroff pathway I: 4, 5
- sucrose biosynthesis I (from photosynthesis): 4, 4
- D-galactose degradation I (Leloir pathway): 4, 5
- D-galactose degradation V (Leloir pathway): 4, 5
- L-isoleucine biosynthesis I (from threonine): 4, 9
- thiazole biosynthesis II (aerobic bacteria): 4, 6
- pyrimidine deoxyribonucleotides biosynthesis from CTP: 4, 3
- dTDP-L-rhamnose biosynthesis: 4, 7
- superpathway of fermentation (Chlamydomonas reinhardtii): 4, 6
- siroheme biosynthesis: 4, 1
- L-isoleucine biosynthesis II: 4, 11
- UMP biosynthesis III: 4, 6
- coenzyme A biosynthesis I (prokaryotic): 4, 3
- ethylene biosynthesis V (engineered): 4, 6
- methylaspartate cycle: 4, 5
- chorismate biosynthesis from 3-dehydroquinate: 4, 6
- spermidine biosynthesis II: 4, 5
- L-arginine biosynthesis I (via L-ornithine): 4, 5
- L-arginine biosynthesis III (via N-acetyl-L-citrulline): 4, 6
- anaerobic energy metabolism (invertebrates, cytosol): 4, 4
- C4 photosynthetic carbon assimilation cycle, PEPCK type: 4, 4
- anhydromuropeptides recycling I: 4, 5
- (5Z)-dodecenoate biosynthesis II: 4, 3
- 1-butanol autotrophic biosynthesis (engineered): 4, 5
- pentose phosphate pathway (non-oxidative branch): 4, 3
- thiamine formation from pyrithiamine and oxythiamine (yeast): 4, 2
- UDP-N-acetyl-D-glucosamine biosynthesis I: 3, 3
- UDP-N-acetyl-D-glucosamine biosynthesis II: 3, 4
- nicotine biosynthesis: 3, 3
- superpathway of nicotine biosynthesis: 3, 3
- 4-deoxy-L-threo-hex-4-enopyranuronate degradation: 3, 6
- D-fructuronate degradation: 3, 6
- adenine and adenosine salvage III: 3, 2
- adenosine nucleotides degradation II: 3, 4
- inosine-5'-phosphate biosynthesis III: 3, 3
- adenosine nucleotides degradation I: 3, 4
- adenine salvage: 3, 3
- L-methionine biosynthesis I: 3, 3
- L-methionine biosynthesis IV (archaea): 3, 4
- guanosine nucleotides degradation III: 3, 5
- pyruvate fermentation to hexanol (engineered): 3, 2
- 5-aminoimidazole ribonucleotide biosynthesis II: 3, 4
- superpathway of 5-aminoimidazole ribonucleotide biosynthesis: 3, 4
- glucosylglycerol biosynthesis: 3, 6
- L-Ndelta-acetylornithine biosynthesis: 3, 3
- L-ornithine biosynthesis II: 3, 3
- L-proline biosynthesis I: 3, 3
- chitin derivatives degradation: 3, 3
- sucrose biosynthesis II: 3, 5
- starch biosynthesis: 3, 6
- fucose degradation: 3, 3
- nucleoside and nucleotide degradation (archaea): 3, 2
- stachyose degradation: 3, 4
- sucrose degradation I (sucrose phosphotransferase): 3, 5
- sucrose degradation II (sucrose synthase): 3, 4
- sucrose degradation IV (sucrose phosphorylase): 3, 4
- formate assimilation into 5,10-methylenetetrahydrofolate: 3, 3
- tRNA-uridine 2-thiolation (bacteria): 3, 5
- pyrimidine deoxyribonucleotide phosphorylation: 3, 2
- pyrimidine deoxyribonucleotides de novo biosynthesis I: 3, 2
- pyrimidine deoxyribonucleotides de novo biosynthesis IV: 3, 2
- superpathway of pyrimidine deoxyribonucleotides de novo biosynthesis (E. coli): 3, 2
- dTDP-4-O-demethyl-beta-L-noviose biosynthesis: 3, 6
- dTDP-D-olivose, dTDP-D-oliose and dTDP-D-mycarose biosynthesis: 3, 5
- dTDP-L-daunosamine biosynthesis: 3, 6
- dTDP-N-acetylthomosamine biosynthesis: 3, 5
- factor 430 biosynthesis: 3, 1
- L-isoleucine biosynthesis III: 3, 8
- UMP biosynthesis I: 3, 4
- UMP biosynthesis II: 3, 4
- type I lipoteichoic acid biosynthesis (S. aureus): 3, 3
- biotin biosynthesis from 8-amino-7-oxononanoate I: 3, 3
- coenzyme A biosynthesis II (eukaryotic): 3, 3
- purine deoxyribonucleosides degradation I: 3, 1
- teichuronic acid biosynthesis (B. subtilis 168): 3, 3
- UTP and CTP de novo biosynthesis: 3, 3
- TCA cycle I (prokaryotic): 3, 4
- TCA cycle IV (2-oxoglutarate decarboxylase): 3, 4
- TCA cycle V (2-oxoglutarate:ferredoxin oxidoreductase): 3, 4
- TCA cycle VII (acetate-producers): 3, 4
- urea cycle: 3, 3
- adenosine ribonucleotides de novo biosynthesis: 3, 3
- methanogenesis from acetate: 3, 5
- pyruvate fermentation to acetate IV: 3, 5
- (5Z)-dodecenoate biosynthesis I: 3, 3
- nicotine degradation II (pyrrolidine pathway): 3, 1
- peptidoglycan biosynthesis II (staphylococci): 3, 3
- peptidoglycan biosynthesis IV (Enterococcus faecium): 3, 3
- photosynthetic 3-hydroxybutanoate biosynthesis (engineered): 3, 4
- 3-hydroxypropanoate cycle: 3, 3
- 3-hydroxypropanoate/4-hydroxybutanate cycle: 3, 3
- biotin-carboxyl carrier protein assembly: 3, 4
- palmitate biosynthesis II (bacteria and plants): 3, 3
- porphyran degradation: 3, 1
- pentose phosphate pathway (partial): 3, 2
- poly(3-O-beta-D-glucopyranosyl-N-acetylgalactosamine 1-phosphate) wall teichoic acid biosynthesis: 3, 3
- poly(glycerol phosphate) wall teichoic acid biosynthesis: 3, 3
- poly(ribitol phosphate) wall teichoic acid biosynthesis I (B. subtilis): 3, 4
- GDP-mannose biosynthesis: 3, 2
- L-ascorbate biosynthesis I (L-galactose pathway): 3, 2
- queuosine biosynthesis: 3, 3
- L-proline biosynthesis II (from arginine): 3, 3
- CMP-legionaminate biosynthesis I: 2, 2
- UDP-N-acetyl-D-galactosamine biosynthesis III: 2, 2
- pyruvate fermentation to butanol II (engineered): 2, 2
- D-galacturonate degradation I: 2, 5
- inosine 5'-phosphate degradation: 2, 4
- guanosine nucleotides degradation II: 2, 4
- 1,2-propanediol biosynthesis from lactate (engineered): 2, 1
- tetrahydrofolate biosynthesis: 2, 2
- 6-hydroxymethyl-dihydropterin diphosphate biosynthesis I: 2, 2
- 6-hydroxymethyl-dihydropterin diphosphate biosynthesis III (Chlamydia): 2, 2
- 6-hydroxymethyl-dihydropterin diphosphate biosynthesis IV (Plasmodium): 2, 2
- guanine and guanosine salvage: 2, 2
- drosopterin and aurodrosopterin biosynthesis: 2, 2
- tRNA-uridine 2-thiolation (yeast mitochondria): 2, 4
- photorespiration: 2, 2
- purine deoxyribonucleosides salvage: 2, 2
- folate polyglutamylation: 2, 2
- glycine betaine degradation I: 2, 2
- CDP-diacylglycerol biosynthesis I: 2, 2
- CDP-diacylglycerol biosynthesis II: 2, 2
- N-acetylglucosamine degradation I: 2, 2
- GDP-glucose biosynthesis: 2, 4
- glucose and glucose-1-phosphate degradation: 2, 4
- trehalose degradation I (low osmolarity): 2, 5
- trehalose degradation V: 2, 4
- glycogen biosynthesis I (from ADP-D-Glucose): 2, 5
- tetrahydrofolate salvage from 5,10-methenyltetrahydrofolate: 2, 3
- mycolyl-arabinogalactan-peptidoglycan complex biosynthesis: 2, 2
- superpathway of UDP-glucose-derived O-antigen building blocks biosynthesis: 2, 2
- D-galactose detoxification: 2, 2
- L-threonine degradation I: 2, 3
- D-sorbitol degradation I: 2, 3
- carbon tetrachloride degradation II: 2, 5
- flavin biosynthesis IV (mammalian): 2, 2
- tRNA-uridine 2-thiolation (thermophilic bacteria): 2, 4
- pyrimidine deoxyribonucleotides de novo biosynthesis II: 2, 2
- pyrimidine deoxyribonucleotides de novo biosynthesis III: 2, 1
- dTDP-3-acetamido-3,6-dideoxy-alpha-D-glucose biosynthesis: 2, 4
- dTDP-3-acetamido-alpha-D-fucose biosynthesis: 2, 4
- dTDP-6-deoxy-alpha-D-allose biosynthesis: 2, 4
- dTDP-D-beta-fucofuranose biosynthesis: 2, 4
- dTDP-D-desosamine biosynthesis: 2, 4
- dTDP-D-forosamine biosynthesis: 2, 4
- dTDP-D-ravidosamine and dTDP-4-acetyl-D-ravidosamine biosynthesis: 2, 4
- dTDP-L-megosamine biosynthesis: 2, 4
- dTDP-L-mycarose biosynthesis: 2, 4
- dTDP-L-olivose biosynthesis: 2, 4
- dTDP-N-acetylviosamine biosynthesis: 2, 4
- dTDP-alpha-D-mycaminose biosynthesis: 2, 4
- dTDP-beta-L-4-epi-vancosamine biosynthesis: 2, 4
- dTDP-beta-L-digitoxose biosynthesis: 2, 4
- L-alanine degradation II (to D-lactate): 2, 2
- nicotinate degradation III: 2, 2
- L-isoleucine biosynthesis IV: 2, 7
- biotin biosynthesis from 8-amino-7-oxononanoate II: 2, 2
- purine deoxyribonucleosides degradation II: 2, 1
- 3-dehydroquinate biosynthesis I: 2, 3
- xylitol degradation: 2, 3
- pyrimidine ribonucleosides degradation: 2, 2
- pyrimidine ribonucleosides salvage II: 2, 2
- pyrimidine deoxyribonucleosides salvage: 2, 2
- L-glutamine biosynthesis III: 2, 3
- TCA cycle II (plants and fungi): 2, 3
- TCA cycle III (animals): 2, 3
- TCA cycle VIII (helicobacter): 2, 3
- L-phenylalanine biosynthesis I: 2, 1
- L-tyrosine biosynthesis II: 2, 2
- L-citrulline degradation: 2, 3
- guadinomine B biosynthesis: 2, 3
- CMP phosphorylation: 2, 2
- cardiolipin biosynthesis I: 2, 3
- 3-dehydroquinate biosynthesis II (archaea): 2, 3
- L-homoserine biosynthesis: 2, 3
- ectoine biosynthesis: 2, 3
- grixazone biosynthesis: 2, 3
- norspermidine biosynthesis: 2, 3
- L-glutamate degradation II: 2, 2
- nitric oxide biosynthesis II (mammals): 2, 2
- L-arabinose degradation I: 2, 2
- C4 photosynthetic carbon assimilation cycle, NAD-ME type: 2, 2
- L-arginine degradation IV (arginine decarboxylase/agmatine deiminase pathway): 2, 2
- putrescine biosynthesis II: 2, 2
- dissimilatory sulfate reduction I (to hydrogen sufide)): 2, 3
- dissimilatory sulfate reduction II (to thiosulfate): 2, 3
- sulfite oxidation III: 2, 3
- adenine and adenosine salvage I: 2, 2
- L-cysteine biosynthesis VI (from L-methionine): 2, 2
- S-adenosyl-L-methionine cycle I: 2, 2
- autoinducer AI-2 biosynthesis I: 2, 2
- autoinducer AI-2 biosynthesis II (Vibrio): 2, 2
- N-acetylneuraminate and N-acetylmannosamine degradation I: 2, 2
- L-valine biosynthesis: 2, 6
- pyruvate fermentation to isobutanol (engineered): 2, 6
- L-lysine fermentation to acetate and butanoate: 2, 4
- acetate and ATP formation from acetyl-CoA I: 2, 4
- acetylene degradation: 2, 4
- ethanolamine utilization: 2, 4
- gallate degradation III (anaerobic): 2, 4
- pyruvate fermentation to acetate II: 2, 4
- palmitoleate biosynthesis I (from (5Z)-dodec-5-enoate): 2, 1
- nicotine degradation IV: 2, 1
- fatty acid elongation -- saturated: 2, 2
- gamma-glutamyl cycle: 2, 4
- di-trans,poly-cis-undecaprenyl phosphate biosynthesis: 2, 2
- 3-methylbutanol biosynthesis (engineered): 2, 4
- L-leucine biosynthesis: 2, 4
- oleandomycin activation/inactivation: 2, 6
- gramicidin S biosynthesis: 2, 1
- (S)-propane-1,2-diol degradation: 2, 3
- iso-bile acids biosynthesis II: 2, 1
- fatty acid biosynthesis initiation I: 2, 2
- glyoxylate assimilation: 2, 2
- cob(II)yrinate a,c-diamide biosynthesis II (late cobalt incorporation): 2, 1
- octanoyl-[acyl-carrier protein] biosynthesis (mitochondria, yeast): 2, 2
- palmitate biosynthesis I (animals and fungi): 2, 2
- zwittermicin A biosynthesis: 2, 2
- sucrose degradation V (sucrose alpha-glucosidase): 2, 3
- incomplete reductive TCA cycle: 2, 3
- reductive TCA cycle I: 2, 2
- reductive monocarboxylic acid cycle: 2, 2
- 8-amino-7-oxononanoate biosynthesis I: 2, 1
- cyanide detoxification I: 2, 1
- L-selenocysteine biosynthesis I (bacteria): 2, 2
- L-selenocysteine biosynthesis II (archaea and eukaryotes): 2, 2
- poly(ribitol phosphate) wall teichoic acid biosynthesis II (S. aureus): 2, 2
- glutaminyl-tRNAgln biosynthesis via transamidation: 2, 3
- adenosylcobinamide-GDP biosynthesis from cobyrinate a,c-diamide: 2, 2
- L-lysine biosynthesis V: 2, 2
- trans-zeatin biosynthesis: 2, 1
- NAD/NADP-NADH/NADPH cytosolic interconversion (yeast): 2, 2
- superpathway of glyoxylate cycle and fatty acid degradation: 2, 2
- nickel cofactor biosynthesis: 2, 2
- protein N-glycosylation processing phase (plants and animals): 2, 1
- protein N-glycosylation processing phase (yeast): 2, 1
- carbon tetrachloride degradation I: 2, 2
- NAD biosynthesis from 2-amino-3-carboxymuconate semialdehyde: 2, 2
- L-arginine degradation VI (arginase 2 pathway): 2, 2
- L-ornithine degradation II (Stickland reaction): 2, 2
- 4-amino-2-methyl-5-diphosphomethylpyrimidine biosynthesis: 2, 2
- 4-amino-2-methyl-5-diphosphomethylpyrimidine biosynthesis (yeast): 2, 2
- hydroxymethylpyrimidine salvage: 2, 1
- L-cysteine biosynthesis IX (Trichomonas vaginalis): 2, 3
- L-serine biosynthesis I: 2, 3
- thiamine salvage II: 2, 2
- thiamine diphosphate biosynthesis IV (eukaryotes): 2, 2
- tetrapyrrole biosynthesis II (from glycine): 2, 2
- chitin biosynthesis: 2, 3
- 1,5-anhydrofructose degradation: 2, 2
- lyngbyatoxin biosynthesis: 2, 1
- NAD salvage pathway II (PNC IV cycle): 2, 2
- formaldehyde oxidation VII (THF pathway): 2, 2
- naphthalene degradation (anaerobic): 1, 1
- hydrogen sulfide biosynthesis II (mammalian): 1, 1
- L-lactaldehyde degradation (anaerobic): 1, 1
- pyruvate fermentation to lactate: 1, 1
- butanol and isobutanol biosynthesis (engineered): 1, 2
- D-glucosaminate degradation: 1, 2
- Entner-Doudoroff shunt: 1, 2
- L-gulonate degradation: 1, 1
- bacimethrin and bacimethrin pyrophosphate biosynthesis: 1, 1
- L-serine biosynthesis II: 1, 1
- [2Fe-2S] iron-sulfur cluster biosynthesis: 1, 3
- L-methionine biosynthesis III: 1, 1
- L-methionine salvage from L-homocysteine: 1, 1
- fructoselysine and psicoselysine degradation: 1, 1
- caffeine degradation III (bacteria, via demethylation): 1, 3
- guanosine nucleotides degradation I: 1, 3
- theophylline degradation: 1, 3
- tetrahydromethanopterin biosynthesis: 1, 1
- 3,8-divinyl-chlorophyllide a biosynthesis II (anaerobic): 1, 2
- heme b biosynthesis II (anaerobic): 1, 2
- 6-hydroxymethyl-dihydropterin diphosphate biosynthesis II (Methanocaldococcus): 1, 1
- 6-hydroxymethyl-dihydropterin diphosphate biosynthesis V (Pyrococcus): 1, 1
- guanine and guanosine salvage II: 1, 1
- erythro-tetrahydrobiopterin biosynthesis I: 1, 1
- erythro-tetrahydrobiopterin biosynthesis II: 1, 1
- preQ0 biosynthesis: 1, 1
- tetrahydromonapterin biosynthesis: 1, 1
- threo-tetrahydrobiopterin biosynthesis: 1, 1
- methylglyoxal degradation I: 1, 1
- glycine betaine degradation II (mammalian): 1, 1
- glycine biosynthesis I: 1, 1
- muropeptide degradation: 1, 1
- ethylene glycol degradation: 1, 1
- glycerol degradation I: 1, 1
- tetracenomycin C biosynthesis: 1, 1
- L-glutamate biosynthesis III: 1, 1
- nitrate reduction V (assimilatory): 1, 1
- nitrate reduction VI (assimilatory): 1, 1
- L-glutamate biosynthesis IV: 1, 2
- ammonia assimilation cycle I: 1, 2
- chitin degradation I (archaea): 1, 1
- phytate degradation I: 1, 1
- trehalose degradation II (cytosolic): 1, 2
- trehalose degradation IV: 1, 2
- sulfoquinovose degradation I: 1, 1
- 2-O-alpha-mannosyl-D-glycerate degradation: 1, 1
- D-galactarate degradation I: 1, 1
- D-glucarate degradation I: 1, 1
- glycolate and glyoxylate degradation I: 1, 1
- GDP-6-deoxy-D-talose biosynthesis: 1, 1
- GDP-D-perosamine biosynthesis: 1, 1
- GDP-D-rhamnose biosynthesis: 1, 1
- GDP-L-colitose biosynthesis: 1, 1
- GDP-L-fucose biosynthesis I (from GDP-D-mannose): 1, 1
- GDP-mycosamine biosynthesis: 1, 1
- aminopropylcadaverine biosynthesis: 1, 1
- O-antigen building blocks biosynthesis (E. coli): 1, 1
- UDP-alpha-D-galactofuranose biosynthesis: 1, 1
- D-serine degradation: 1, 1
- L-cysteine degradation II: 1, 1
- L-methionine biosynthesis II (plants): 1, 1
- L-serine degradation: 1, 1
- L-tryptophan degradation II (via pyruvate): 1, 1
- felinine and 3-methyl-3-sulfanylbutan-1-ol biosynthesis: 1, 1
- glutathione-mediated detoxification I: 1, 1
- L-cysteine biosynthesis III (from L-homocysteine): 1, 1
- L-methionine degradation II: 1, 1
- hypoglycin biosynthesis: 1, 1
- lactate biosynthesis (archaea): 1, 1
- mannitol cycle: 1, 1
- sucrose degradation VII (sucrose 3-dehydrogenase): 1, 1
- detoxification of reactive carbonyls in chloroplasts: 1, 1
- methylglyoxal degradation III: 1, 1
- brassicicene C biosynthesis: 1, 1
- fusicoccin A biosynthesis: 1, 1
- geranylgeranyl diphosphate biosynthesis: 1, 1
- methyl phomopsenoate biosynthesis: 1, 1
- ophiobolin F biosynthesis: 1, 1
- paspaline biosynthesis: 1, 1
- plaunotol biosynthesis: 1, 1
- stellatic acid biosynthesis: 1, 1
- pyrimidine ribonucleosides salvage III: 1, 1
- polymyxin resistance: 1, 1
- L-alanine biosynthesis III: 1, 3
- tRNA-uridine 2-thiolation (cytoplasmic): 1, 3
- tRNA-uridine 2-thiolation (mammalian mitochondria): 1, 3
- D-allose degradation: 1, 1
- pyridoxal 5'-phosphate biosynthesis I: 1, 2
- DIBOA-glucoside biosynthesis: 1, 1
- vancomycin resistance I: 1, 1
- uracil degradation I (reductive): 1, 1
- phosphatidate metabolism, as a signaling molecule: 1, 1
- guanosine deoxyribonucleotides de novo biosynthesis I: 1, 1
- guanosine deoxyribonucleotides de novo biosynthesis II: 1, 1
- alginate degradation: 1, 3
- D-arabinose degradation I: 1, 1
- D-arabinose degradation II: 1, 1
- N6-L-threonylcarbamoyladenosine37-modified tRNA biosynthesis: 1, 1
- 2'-deoxy-alpha-D-ribose 1-phosphate degradation: 1, 1
- pyrimidine ribonucleosides salvage I: 1, 1
- pyrimidine deoxyribonucleosides degradation: 1, 1
- cyclohexanol degradation: 1, 1
- UTP and CTP dephosphorylation I: 1, 1
- UTP and CTP dephosphorylation II: 1, 1
- glyoxylate cycle: 1, 2
- L-phenylalanine biosynthesis II: 1, 1
- L-tyrosine biosynthesis I: 1, 1
- L-tyrosine biosynthesis III: 1, 1
- bacilysin biosynthesis: 1, 1
- salinosporamide A biosynthesis: 1, 1
- glycocholate metabolism (bacteria): 1, 1
- allantoin degradation IV (anaerobic): 1, 2
- tunicamycin biosynthesis: 1, 1
- lactose degradation III: 1, 3
- L-asparagine biosynthesis II: 1, 1
- 4-hydroxy-2(1H)-quinolone biosynthesis: 1, 2
- acridone alkaloid biosynthesis: 1, 2
- superpathway of dTDP-glucose-derived O-antigen building blocks biosynthesis: 1, 1
- melibiose degradation: 1, 2
- staphyloxanthin biosynthesis: 1, 1
- L-alanine biosynthesis I: 1, 1
- L-alanine degradation I: 1, 1
- L-alanine biosynthesis II: 1, 1
- L-alanine degradation III: 1, 1
- sulfite oxidation II: 1, 1
- (aminomethyl)phosphonate degradation: 1, 1
- adenine and adenosine salvage II: 1, 1
- glyphosate degradation III: 1, 1
- adenine and adenosine salvage V: 1, 1
- fatty acid beta-oxidation (peroxisome, yeast): 1, 1
- fatty acid beta-oxidation I: 1, 1
- fatty acid beta-oxidation II (peroxisome): 1, 1
- fatty acid beta-oxidation VI (peroxisome): 1, 1
- L-cysteine biosynthesis I: 1, 1
- N-acetylneuraminate and N-acetylmannosamine degradation II: 1, 1
- acyl carrier protein activation: 1, 1
- acyl carrier protein metabolism: 1, 1
- L-ornithine biosynthesis I: 1, 2
- L-homocysteine biosynthesis: 1, 3
- pyruvate fermentation to (R)-acetoin I: 1, 5
- pyruvate fermentation to (R)-acetoin II: 1, 5
- pyruvate fermentation to (S)-acetoin: 1, 5
- glycine degradation (Stickland reaction): 1, 1
- S-methyl-5-thio-alpha-D-ribose 1-phosphate degradation I: 1, 1
- nicotine degradation I (pyridine pathway): 1, 1
- D-serine metabolism: 1, 1
- vancomycin resistance II: 1, 1
- 5-oxo-L-proline metabolism: 1, 3
- triclosan resistance: 1, 1
- cis-vaccenate biosynthesis: 1, 1
- aminopropanol phosphate biosynthesis I: 1, 2
- NADH repair: 1, 1
- androstenedione degradation: 1, 1
- myo-inositol biosynthesis: 1, 1
- L-asparagine degradation III (mammalian): 1, 1
- L-aspartate biosynthesis: 1, 1
- L-aspartate degradation I: 1, 1
- L-aspartate degradation II: 1, 1
- candicidin biosynthesis: 1, 1
- xyloglucan degradation II (exoglucanase): 1, 3
- fatty acid biosynthesis (plant mitochondria): 1, 1
- mupirocin biosynthesis: 1, 1
- L-glutamate degradation VII (to butanoate): 1, 1
- isopropanol biosynthesis (engineered): 1, 1
- pyruvate fermentation to acetate I: 1, 1
- pyruvate fermentation to acetate III: 1, 1
- pyruvate fermentation to acetate VI: 1, 1
- pyruvate fermentation to acetate VII: 1, 1
- pyruvate fermentation to acetone: 1, 1
- pyruvate fermentation to butanoate: 1, 1
- pyruvate fermentation to ethanol III: 1, 1
- reductive TCA cycle II: 1, 1
- thioredoxin pathway: 1, 2
- gallate biosynthesis: 1, 1
- quinate degradation I: 1, 1
- quinate degradation II: 1, 1
- acetan biosynthesis: 1, 1
- xanthan biosynthesis: 1, 1
- juvenile hormone III biosynthesis I: 1, 1
- reductive acetyl coenzyme A pathway II (autotrophic methanogens): 1, 1
- sulfur reduction III: 1, 2
- gondoate biosynthesis (anaerobic): 1, 1
- L-asparagine biosynthesis III (tRNA-dependent): 1, 1
- glutathione degradation (DUG pathway - yeast): 1, 1
- adenosylcobinamideGDP salvage from cobinamide II: 1, 1
- superpathway of adenosylcobalamin salvage from cobinamide II: 1, 1
- cis-zeatin biosynthesis: 1, 1
- cyclopropane fatty acid (CFA) biosynthesis: 1, 1
- GDP-D-glycero-alpha-D-manno-heptose biosynthesis: 1, 1
- L-homomethionine biosynthesis: 1, 1
- peptidoglycan cross-bridge biosynthesis II (E. faecium): 1, 1
- L-glutamate degradation V (via hydroxyglutarate): 1, 1
- thymine degradation: 1, 1
- ATP biosynthesis: 1, 7
- adenosylcobalamin salvage from cobalamin: 1, 3
- cobalamin salvage (eukaryotic): 1, 3
- long chain fatty acid ester synthesis (engineered): 1, 1
- 5-methoxybenzimidazolyl adenosylcobamide biosynthesis from adenosylcobinamide-GDP: 1, 1
- methylglyoxal degradation IV: 1, 1
- methylglyoxal degradation V: 1, 1
- CDP-archaeol biosynthesis: 1, 1
- alginate biosynthesis II (bacterial): 1, 2
- IM-2 type gamma-butyrolactones biosynthesis: 1, 1
- coenzyme B/coenzyme M regeneration IV (H2-dependent): 1, 2
- jasmonoyl-L-isoleucine inactivation: 1, 1
- aerobic respiration I (cytochrome c): 1, 1
- aerobic respiration II (cytochrome c) (yeast): 1, 1
- aerobic respiration III (alternative oxidase pathway): 1, 1
- succinate to cytochrome bd oxidase electron transfer: 1, 1
- succinate to cytochrome bo oxidase electron transfer: 1, 1
- L-ascorbate degradation I (bacterial, anaerobic): 1, 1
- L-ascorbate degradation II (bacterial, aerobic): 1, 1
- L-lyxose degradation: 1, 1
- 5,6-dimethylbenzimidazole biosynthesis I (aerobic): 1, 2
- roseoflavin biosynthesis: 1, 2
- L-rhamnose degradation I: 1, 1
- D-arabitol degradation: 1, 1
- D-xylose degradation I: 1, 1
- (R)-cysteate degradation: 1, 1
- coenzyme M biosynthesis I: 1, 1
- urea degradation II: 1, 3
- pyrimidine nucleobases salvage I: 1, 1
- UDP-alpha-D-galactose biosynthesis: 1, 1
- colanic acid building blocks biosynthesis: 1, 1
- methyl tert-butyl ether degradation: 1, 2
- UDP-N-acetyl-D-galactosamine biosynthesis I: 1, 1
- propane degradation I: 1, 1
- propane degradation II: 1, 1
- 2,5-xylenol and 3,5-xylenol degradation: 1, 4
- pyruvate fermentation to ethanol I: 1, 1
- Methanobacterium thermoautotrophicum biosynthetic metabolism: 1, 2
- PRPP biosynthesis: 1, 2
- L-threonine biosynthesis: 1, 1
- L-threonine degradation II: 1, 1
- L-threonine degradation III (to methylglyoxal): 1, 1
- aminopropanol phosphate biosynthesis II: 1, 1
- L-threonine degradation V: 1, 1
- anaerobic energy metabolism (invertebrates, mitochondrial): 1, 1
- propanoyl CoA degradation I: 1, 1
- thiamine diphosphate biosynthesis III (Staphylococcus): 1, 1
- thiamine salvage III: 1, 1
- L-phenylalanine biosynthesis III (cytosolic, plants): 1, 1
- UDP-alpha-D-glucose biosynthesis I: 1, 2
- glycogen biosynthesis III (from alpha-maltose 1-phosphate): 1, 2
- glycogen degradation II: 1, 2
- starch degradation III: 1, 2
- starch degradation V: 1, 2
- streptomycin biosynthesis: 1, 2
- assimilatory sulfate reduction II: 1, 2
- assimilatory sulfate reduction III: 1, 2
- sulfate activation for sulfonation: 1, 2
- L-arginine degradation II (AST pathway): 1, 1
- cardiolipin biosynthesis II: 1, 1
- cardiolipin biosynthesis III: 1, 1
- phosphatidylglycerol biosynthesis I (plastidic): 1, 1
- phosphatidylglycerol biosynthesis II (non-plastidic): 1, 1
- sulfoacetaldehyde degradation I: 1, 3
- sulfolactate degradation II: 1, 3
- D-sorbitol biosynthesis I: 1, 1
- formaldehyde oxidation I: 1, 1
- sucrose biosynthesis III: 1, 1
- spermidine biosynthesis I: 1, 1
- phosphopantothenate biosynthesis I: 1, 1
- L-arginine degradation I (arginase pathway): 1, 1
- 2'-deoxymugineic acid phytosiderophore biosynthesis: 1, 1
- L-methionine degradation I (to L-homocysteine): 1, 1
- S-adenosyl-L-methionine biosynthesis: 1, 1
- S-adenosyl-L-methionine cycle II: 1, 1
- ethylene biosynthesis I (plants): 1, 1
- aliphatic glucosinolate biosynthesis, side chain elongation cycle: 1, 1
- NAD salvage pathway I (PNC VI cycle): 1, 1
- NAD salvage pathway V (PNC V cycle): 1, 1
- pyridine nucleotide cycling (plants): 1, 1
- NAD phosphorylation and dephosphorylation: 1, 1
- NAD phosphorylation and transhydrogenation: 1, 1
- NAD/NADH phosphorylation and dephosphorylation: 1, 1
- NAD/NADP-NADH/NADPH mitochondrial interconversion (yeast): 1, 1
- peptidoglycan maturation (meso-diaminopimelate containing): 1, 5
- S-methyl-5'-thioadenosine degradation I: 1, 1
- S-methyl-5'-thioadenosine degradation IV: 1, 1
- L-histidine degradation III: 1, 2
- 3-hydroxy-L-homotyrosine biosynthesis: 1, 1
- D-mannose degradation: 1, 1
- beta-(1,4)-mannan degradation: 1, 1
- beta-1,4-D-mannosyl-N-acetyl-D-glucosamine degradation: 1, 1
- mannitol biosynthesis: 1, 1
- mannitol degradation II: 1, 1
- C4 photosynthetic carbon assimilation cycle, NADP-ME type: 1, 1